Pathway: Valine, leucine and isoleucine degradation - Pseudomonas aeruginosa RP73
KEGG pathway prp00280
Organism: Pseudomonas aeruginosa RP73 (Prokaryotes > Bacteria > other Gammaproteobacteria > Pseudomonas)
The steps and any description are KEGG's general ones. This genome's genes are matched to them by orthology.
Class: Metabolism > Amino acid metabolism

[Leucine degradation, leucine => acetoacetate + acetyl-CoA (module M00036, complete in this genome)]
1. L-Leucine <=> 4-Methyl-2-oxopentanoate. L-Leucine + 2-Oxoglutarate <=> 4-Methyl-2-oxopentanoate + L-Glutamate (R01090, EC 2.6.1.42). Catalysed by branched-chain amino acid aminotransferase: M062_26425.
2. 4-Methyl-2-oxopentanoate + Enzyme N6-(lipoyl)lysine => [Dihydrolipoyllysine-residue (2-methylpropanoyl)transferase] S-(3-methylbutanoyl)dihydrolipoyllysine. 4-Methyl-2-oxopentanoate + Thiamin diphosphate <=> 3-Methyl-1-hydroxybutyl-ThPP + CO2 (R07601, EC 1.2.4.4). Catalysed by 2-oxoisovalerate dehydrogenase E1 component subunit alpha: M062_11755, M062_18240; 2-oxoisovalerate dehydrogenase E1 component subunit beta: M062_11760, M062_18235. Then: 3-Methyl-1-hydroxybutyl-ThPP + Enzyme N6-(lipoyl)lysine <=> [Dihydrolipoyllysine-residue (2-methylpropanoyl)transferase] S-(3-methylbutanoyl)dihydrolipoyllysine + Thiamin diphosphate (R07602, EC 1.2.4.4). Catalysed by 2-oxoisovalerate dehydrogenase E1 component subunit alpha: M062_11755, M062_18240; 2-oxoisovalerate dehydrogenase E1 component subunit beta: M062_11760, M062_18235.
3. [Dihydrolipoyllysine-residue (2-methylpropanoyl)transferase] S-(3-methylbutanoyl)dihydrolipoyllysine => 3-Methylbutanoyl-CoA + Enzyme N6-(dihydrolipoyl)lysine. 3-Methylbutanoyl-CoA + Enzyme N6-(dihydrolipoyl)lysine <=> CoA + [Dihydrolipoyllysine-residue (2-methylpropanoyl)transferase] S-(3-methylbutanoyl)dihydrolipoyllysine (R04097, EC 2.3.1.168). Catalysed by 2-oxoisovalerate dehydrogenase E2 component (dihydrolipoyl transacylase): M062_11765, M062_18230.
4. Enzyme N6-(dihydrolipoyl)lysine => Enzyme N6-(lipoyl)lysine. Enzyme N6-(dihydrolipoyl)lysine + NAD+ <=> Enzyme N6-(lipoyl)lysine + NADH + H+ (R07618, EC 1.8.1.4). Catalysed by dihydrolipoyl dehydrogenase: M062_11770, M062_08470, M062_25490.
5. From the product of step 3: 3-Methylbutanoyl-CoA => 3-Methylcrotonyl-CoA. 3-Methylbutanoyl-CoA + FAD <=> 3-Methylcrotonyl-CoA + FADH2 (R04095, EC 1.3.8.4, 1.3.8.7). Catalysed by acyl-CoA dehydrogenase: M062_13260, M062_04285, M062_08200, M062_26330, M062_11530, M062_26250; isovaleryl-CoA dehydrogenase: M062_10500.
6. 3-Methylcrotonyl-CoA => 3-Methylglutaconyl-CoA. ATP + 3-Methylcrotonyl-CoA + HCO3- <=> ADP + Orthophosphate + 3-Methylglutaconyl-CoA (R04138, EC 6.4.1.4). Catalysed by 3-methylcrotonyl-CoA carboxylase alpha subunit: M062_10485; 3-methylcrotonyl-CoA carboxylase beta subunit: M062_10495.
7. 3-Methylglutaconyl-CoA <=> (S)-3-Hydroxy-3-methylglutaryl-CoA. (S)-3-Hydroxy-3-methylglutaryl-CoA <=> 3-Methylglutaconyl-CoA + H2O (R02085, EC 4.2.1.18). Catalysed by methylglutaconyl-CoA hydratase: M062_10490.
8. (S)-3-Hydroxy-3-methylglutaryl-CoA => Acetoacetate. (S)-3-Hydroxy-3-methylglutaryl-CoA <=> Acetyl-CoA + Acetoacetate (R01360, EC 4.1.3.4). Catalysed by hydroxymethylglutaryl-CoA lyase: M062_10480.

[Further reactions]
- L-Leucine <=> 4-Methyl-2-oxopentanoate. L-Leucine + H2O + NAD+ <=> 4-Methyl-2-oxopentanoate + Ammonia + NADH + H+ (R01088, EC 1.4.1.9). Catalysed by leucine dehydrogenase: M062_18245.
- 3-Methyl-2-oxobutanoic acid + Thiamin diphosphate => 2-Methyl-1-hydroxypropyl-ThPP. 3-Methyl-2-oxobutanoic acid + Thiamin diphosphate <=> 2-Methyl-1-hydroxypropyl-ThPP + CO2 (R07599, EC 1.2.4.4). Catalysed by 2-oxoisovalerate dehydrogenase E1 component subunit alpha: M062_11755, M062_18240; 2-oxoisovalerate dehydrogenase E1 component subunit beta: M062_11760, M062_18235.
- 2-Methyl-1-hydroxypropyl-ThPP + Enzyme N6-(lipoyl)lysine <=> [Dihydrolipoyllysine-residue (2-methylpropanoyl)transferase] S-(2-methylpropanoyl)dihydrolipoyllysine + Thiamin diphosphate (R07600, EC 1.2.4.4). Catalysed by 2-oxoisovalerate dehydrogenase E1 component subunit alpha: M062_11755, M062_18240; 2-oxoisovalerate dehydrogenase E1 component subunit beta: M062_11760, M062_18235.
- (S)-3-Methyl-2-oxopentanoic acid + Thiamin diphosphate => 2-Methyl-1-hydroxybutyl-ThPP. (S)-3-Methyl-2-oxopentanoic acid + Thiamin diphosphate <=> 2-Methyl-1-hydroxybutyl-ThPP + CO2 (R07603, EC 1.2.4.4). Catalysed by 2-oxoisovalerate dehydrogenase E1 component subunit alpha: M062_11755, M062_18240; 2-oxoisovalerate dehydrogenase E1 component subunit beta: M062_11760, M062_18235.
- Enzyme N6-(lipoyl)lysine + 2-Methyl-1-hydroxybutyl-ThPP => [Dihydrolipoyllysine-residue (2-methylpropanoyl)transferase] S-(2-methylbutanoyl)dihydrolipoyllysine + Thiamin diphosphate. 2-Methyl-1-hydroxybutyl-ThPP + Enzyme N6-(lipoyl)lysine <=> [Dihydrolipoyllysine-residue (2-methylpropanoyl)transferase] S-(2-methylbutanoyl)dihydrolipoyllysine + Thiamin diphosphate (R07604, EC 1.2.4.4). Catalysed by 2-oxoisovalerate dehydrogenase E1 component subunit alpha: M062_11755, M062_18240; 2-oxoisovalerate dehydrogenase E1 component subunit beta: M062_11760, M062_18235.
- [Dihydrolipoyllysine-residue (2-methylpropanoyl)transferase] S-(2-methylbutanoyl)dihydrolipoyllysine => (S)-2-Methylbutanoyl-CoA + Enzyme N6-(dihydrolipoyl)lysine. (S)-2-Methylbutanoyl-CoA + Enzyme N6-(dihydrolipoyl)lysine <=> CoA + [Dihydrolipoyllysine-residue (2-methylpropanoyl)transferase] S-(2-methylbutanoyl)dihydrolipoyllysine (R03174, EC 2.3.1.168). Catalysed by 2-oxoisovalerate dehydrogenase E2 component (dihydrolipoyl transacylase): M062_11765, M062_18230.
- (S)-2-Methylbutanoyl-CoA => 2-Methylbut-2-enoyl-CoA. (S)-2-Methylbutanoyl-CoA + Acceptor <=> 2-Methylbut-2-enoyl-CoA + Reduced acceptor (R03172, EC 1.3.8.1, 1.3.8.7). Catalysed by butyryl-CoA dehydrogenase: M062_13270; acyl-CoA dehydrogenase: M062_13260, M062_04285, M062_08200, M062_26330, M062_11530, M062_26250.
- 2-Methylbut-2-enoyl-CoA => (2S,3S)-3-Hydroxy-2-methylbutanoyl-CoA. (2S,3S)-3-Hydroxy-2-methylbutanoyl-CoA <=> 2-Methylbut-2-enoyl-CoA + H2O (R04204, EC 4.2.1.17). Catalysed by enoyl-CoA hydratase: M062_08675, M062_19015; 3-hydroxyacyl-CoA dehydrogenase / enoyl-CoA hydratase / 3-hydroxybutyryl-CoA epimerase: M062_09065; 3-hydroxyacyl-CoA dehydrogenase / enoyl-CoA hydratase / 3-hydroxybutyryl-CoA epimerase / enoyl-CoA isomerase: fadB (M062_16120).
- (2S,3S)-3-Hydroxy-2-methylbutanoyl-CoA <=> 2-Methylacetoacetyl-CoA. (2S,3S)-3-Hydroxy-2-methylbutanoyl-CoA + NAD+ <=> 2-Methylacetoacetyl-CoA + NADH + H+ (R04203, EC 1.1.1.35). Catalysed by 3-hydroxyacyl-CoA dehydrogenase / enoyl-CoA hydratase / 3-hydroxybutyryl-CoA epimerase: M062_09065; 3-hydroxyacyl-CoA dehydrogenase / enoyl-CoA hydratase / 3-hydroxybutyryl-CoA epimerase / enoyl-CoA isomerase: fadB.
- 2-Methylacetoacetyl-CoA => Propanoyl-CoA + Acetyl-CoA. Propanoyl-CoA + Acetyl-CoA <=> CoA + 2-Methylacetoacetyl-CoA (R00927, EC 2.3.1.16). Catalysed by acetyl-CoA acyltransferase: fadA (M062_16115), M062_18430, M062_15740.
- Acetyl-CoA <=> Acetoacetyl-CoA. 2 Acetyl-CoA <=> CoA + Acetoacetyl-CoA (R00238, EC 2.3.1.16, 2.3.1.9). Catalysed by acetyl-CoA C-acetyltransferase: M062_13275, M062_09060, M062_10430, M062_20760; acetyl-CoA acyltransferase: fadA, M062_18430, M062_15740.
- [Dihydrolipoyllysine-residue (2-methylpropanoyl)transferase] S-(2-methylpropanoyl)dihydrolipoyllysine => 2-Methylpropanoyl-CoA + Enzyme N6-(dihydrolipoyl)lysine. 2-Methylpropanoyl-CoA + Enzyme N6-(dihydrolipoyl)lysine <=> CoA + [Dihydrolipoyllysine-residue (2-methylpropanoyl)transferase] S-(2-methylpropanoyl)dihydrolipoyllysine (R02662, EC 2.3.1.168). Catalysed by 2-oxoisovalerate dehydrogenase E2 component (dihydrolipoyl transacylase): M062_11765, M062_18230.
- 2-Methylpropanoyl-CoA => 2-Methylprop-2-enoyl-CoA. 2-Methylpropanoyl-CoA + Acceptor <=> 2-Methylprop-2-enoyl-CoA + Reduced acceptor (R02661, EC 1.3.8.1, 1.3.8.7). Catalysed by butyryl-CoA dehydrogenase: M062_13270; acyl-CoA dehydrogenase: M062_13260, M062_04285, M062_08200, M062_26330, M062_11530, M062_26250.
- 2-Methylprop-2-enoyl-CoA => (S)-3-Hydroxyisobutyryl-CoA. 2-Methylprop-2-enoyl-CoA + H2O <=> (S)-3-Hydroxyisobutyryl-CoA (R04224, EC 4.2.1.17). Catalysed by enoyl-CoA hydratase: M062_08675, M062_19015; 3-hydroxyacyl-CoA dehydrogenase / enoyl-CoA hydratase / 3-hydroxybutyryl-CoA epimerase: M062_09065; 3-hydroxyacyl-CoA dehydrogenase / enoyl-CoA hydratase / 3-hydroxybutyryl-CoA epimerase / enoyl-CoA isomerase: fadB.
- (S)-3-Hydroxyisobutyrate <=> (S)-Methylmalonate semialdehyde. (S)-3-Hydroxyisobutyrate + NAD+ <=> (S)-Methylmalonate semialdehyde + NADH + H+ (R05066, EC 1.1.1.31). Catalysed by 3-hydroxyisobutyrate dehydrogenase: M062_18905.
- (S)-Methylmalonate semialdehyde => Methylmalonate. (S)-Methylmalonate semialdehyde + NAD+ + H2O <=> Methylmalonate + NADH + H+ (R03869, EC 1.2.1.3). Catalysed by aldehyde dehydrogenase (NAD+): M062_25845.
- 3-Methylcrotonyl-CoA <=> 3-Hydroxyisovaleryl-CoA. 3-Hydroxyisovaleryl-CoA <=> 3-Methylcrotonyl-CoA + H2O (R04137, EC 4.2.1.17). Catalysed by enoyl-CoA hydratase: M062_08675, M062_19015; 3-hydroxyacyl-CoA dehydrogenase / enoyl-CoA hydratase / 3-hydroxybutyryl-CoA epimerase: M062_09065; 3-hydroxyacyl-CoA dehydrogenase / enoyl-CoA hydratase / 3-hydroxybutyryl-CoA epimerase / enoyl-CoA isomerase: fadB.
- Acetoacetate <=> Acetoacetyl-CoA. Succinyl-CoA + Acetoacetate <=> Succinate + Acetoacetyl-CoA (R00410, EC 2.8.3.5). Catalysed by 3-oxoacid CoA-transferase subunit A: M062_10420; 3-oxoacid CoA-transferase subunit B: M062_10425.
- Acetoacetate => Acetoacetyl-CoA. ATP + Acetoacetate + CoA <=> AMP + Diphosphate + Acetoacetyl-CoA (R01357, EC 6.2.1.16). Catalysed by acetoacetyl-CoA synthetase: M062_10410.
- L-Valine <=> 3-Methyl-2-oxobutanoic acid. L-Valine + 2-Oxoglutarate <=> 3-Methyl-2-oxobutanoic acid + L-Glutamate (R01214, EC 2.6.1.42). Catalysed by branched-chain amino acid aminotransferase: M062_26425.
- L-Valine <=> 3-Methyl-2-oxobutanoic acid. L-Valine + H2O + NAD+ <=> 3-Methyl-2-oxobutanoic acid + Ammonia + NADH + H+ (R01434, EC 1.4.1.9). Catalysed by leucine dehydrogenase: M062_18245.
- 2-Methyl-3-oxopropanoate => Propanoyl-CoA. 2-Methyl-3-oxopropanoate + CoA + NAD+ <=> Propanoyl-CoA + CO2 + NADH + H+ (R00922, EC 1.2.1.27). Catalysed by malonate-semialdehyde dehydrogenase (acetylating) / methylmalonate-semialdehyde dehydrogenase: M062_00665, M062_03625, M062_18910.
- L-Isoleucine <=> (S)-3-Methyl-2-oxopentanoic acid. L-Isoleucine + 2-Oxoglutarate <=> (S)-3-Methyl-2-oxopentanoic acid + L-Glutamate (R02199, EC 2.6.1.42). Catalysed by branched-chain amino acid aminotransferase: M062_26425.
- L-3-Aminoisobutanoate <=> (S)-Methylmalonate semialdehyde. L-Alanine + (S)-Methylmalonate semialdehyde <=> Pyruvate + L-3-Aminoisobutanoate (R04187, EC 2.6.1.18). Catalysed by beta-alanine--pyruvate transaminase: M062_00675, M062_27990.

[Modules complete in this genome]
- Leucine degradation, leucine => acetoacetate + acetyl-CoA (M00036)
